One subsystem of EMBL GEMs Mesoflavibacter zeaxanthinifaciens DSM 18436, a genome-scale metabolic model of Mesoflavibacter zeaxanthinifaciens DSM 18436: 3 reactions and 4 genes.
The model file names no subsystems; reactions are grouped by the subsystem or pathway that their identifiers have in BiGG, VMH, KEGG or MetaCyc, so a group may be only a fragment of its pathway.

1. Adenylate kinase (Inorganic triphosphate), EC 2.7.4.3
   AMP + Inorganic triphosphate ⇌ ADP + Diphosphate  (cytosol)
   Genes: WP_081653198.1

2. CMP deaminase, EC 3.5.4.12
   CMP + H+ + H2O → Ammonium + UMP  (cytosol)
   Genes: WP_027879235.1 or WP_027879546.1

3. CTP synthase  NH3, EC 6.3.4.2
   ATP + Ammonium + UTP → ADP + CTP + 2 H+ + Phosphate  (cytosol)
   Genes: WP_027880081.1

Subsystem: Nucleotide Metabolism